Lysine biosynthesis in Ligilactobacillus agilis
Subsystem of Lactobacillus agilis strain UMNLA5 (Tjmoutinho/Lactobacillus), a genome-scale metabolic model of Ligilactobacillus agilis. It holds 7 reactions and 4 genes.
The model file names no subsystems; reactions are grouped by the subsystem or pathway that their identifiers have in BiGG, VMH, KEGG or MetaCyc, so a group may be only a fragment of its pathway.

1. N6-Acetyl-LL-2,6-diaminoheptanedioate amidohydrolase (rxn01972_c), EC 3.5.1.47
   H2O + N-acetyl-LL-2,6-diaminopimelate <-> Acetate + LL-2,6-Diaminopimelate  (cytosol)
   Genes: 1601_._10_._peg_._1200

2. LL-2,6-Diaminoheptanedioate 2-epimerase (rxn01974_c), EC 5.1.1.7
   LL-2,6-Diaminopimelate <-> meso-2,6-Diaminopimelate  (cytosol)
   Genes: 1601_._10_._peg_._1037

3. meso-2,6-diaminoheptanedioate carboxy-lyase (L-lysine-forming) (rxn00313_c), EC 4.1.1.20
   H+ + meso-2,6-Diaminopimelate <-> CO2 + L-Lysine  (cytosol)
   Genes: 1601_._10_._peg_._1256

4. UDP-N-acetylmuramoyl-L-alanyl-D-glutamate:(L)-meso-2,6-diaminoheptanedioate gamma-ligase (ADP-forming) (rxn02011_c), EC 6.3.2.13
   ATP + meso-2,6-Diaminopimelate + UDP-N-acetylmuramoyl-L-alanyl-D-glutamate -> ADP + Phosphate + H+ + UDP-N-acetylmuramoyl-L-alanyl-D-gamma-glutamyl-meso-2-6-diaminopimelate  (cytosol)

5. UDP-N-acetylmuramoyl-L-alanyl-D-glutamyl-meso-2,6-diaminoheptanedioate:D-alanyl-D-alanine ligase(ADP-forming) (rxn03164_c), EC 6.3.2.10, 6.3.2.15
   ATP + Ala-Ala + UDP-N-acetylmuramoyl-L-alanyl-D-gamma-glutamyl-meso-2-6-diaminopimelate -> ADP + Phosphate + H+ + UDP-N-acetylmuramoyl-L-alanyl-D-glutamyl-6-carboxy-L-lysyl-D-alanyl- D-alanine  (cytosol)

6. rxn03012 (rxn03012_c), EC 3.5.99.-
   L-2-Amino-6-oxopimelate -> H2O + H+ + tetrahydrodipicolinate  (cytosol)

7. Acetyl-CoA:L-2,3,4,5-tetrahydrodipicolinate N2-acetyltransferase (rxn03030_c), EC 2.3.1.89
   H2O + Acetyl-CoA + tetrahydrodipicolinate <-> CoA + L-2-Acetamido-6-oxopimelate  (cytosol)
   Genes: 1601_._10_._peg_._1199